One subsystem of AGORA2 Klebsiella pneumoniae VAKPC276, a genome-scale metabolic model of Klebsiella pneumoniae VAKPC276, version 2.01: 13 reactions and 19 genes.
Reactions are grouped by the subsystem they have in other AGORA2 strains.

1. adenylsuccinate lyase, EC 4.3.2.2
   N6-(1,2-Dicarboxyethyl)-AMP <=> AMP + Fumarate  (cytoplasm)
   Genes: WP_004150804.1 or HK39_RS16955 or HK39_RS16955 or WP_004150804.1

2. adenylosuccinate lyase, EC 4.3.2.2
   (S)-2-[5-Amino-1-(5-phospho-D-ribosyl)imidazole-4-carboxamido]succinate <=> 5-Amino-1-(5-Phospho-D-ribosyl)imidazole-4-carboxamide + Fumarate  (cytoplasm)
   Genes: WP_004150804.1 or HK39_RS16955 or WP_004150804.1 or HK39_RS16955

3. Phosphoribosylaminoimidazolecarboxamide Formyltransferase, EC 2.1.2.3
   10-Formyltetrahydrofolate + 5-Amino-1-(5-Phospho-D-ribosyl)imidazole-4-carboxamide <=> 5-Formamido-1-(5-phospho-D-ribosyl)imidazole-4-carboxamide + 5,6,7,8-Tetrahydrofolate  (cytoplasm)
   Genes: HK39_RS10675 and HK39_RS10675

4. IMP Cyclohydrolase, EC 2.1.2.3, 3.5.4.10
   H2O + IMP <=> 5-Formamido-1-(5-phospho-D-ribosyl)imidazole-4-carboxamide  (cytoplasm)
   Genes: HK39_RS10675 and HK39_RS10675

5. Glutamine Phosphoribosyldiphosphate Amidotransferase, EC 2.4.2.14
   L-glutamine + H2O + 5-Phospho-alpha-D-ribose 1-diphosphate => L-glutamate + Diphosphate + 5-Phospho-beta-D-ribosylamine  (cytoplasm)
   Genes: HK39_RS19060 or WP_002913213.1 or HK39_RS25620

6. phosphoribosylglycinamide synthetase, EC 6.3.4.13
   ATP + Glycine + 5-Phospho-beta-D-ribosylamine => ADP + N1-(5-Phospho-D-ribosyl)glycinamide + H+ + phosphate  (cytoplasm)
   Genes: HK39_RS10680 or WP_002884357.1

7. phosphoribosylglycinamide formyltransferase, irreversible, EC 2.1.2.2
   10-Formyltetrahydrofolate + N1-(5-Phospho-D-ribosyl)glycinamide => N2-Formyl-N1-(5-phospho-D-ribosyl)glycinamide + H+ + 5,6,7,8-Tetrahydrofolate  (cytoplasm)
   Genes: WP_004152007.1 or HK39_RS01320 or WP_004152007.1 or HK39_RS01320

8. Phosphoribosylformylglycinamidine Synthase, EC 6.3.5.3
   ATP + N2-Formyl-N1-(5-phospho-D-ribosyl)glycinamide + L-glutamine + H2O => ADP + 2-(Formamido)-N1-(5-phospho-D-ribosyl)acetamidine + L-glutamate + H+ + phosphate  (cytoplasm)
   Genes: unknown gene and HK39_RS00415 and HK39_RS00415

9. phosphoribosylaminoimidazole synthase, EC 6.3.3.1
   ATP + 2-(Formamido)-N1-(5-phospho-D-ribosyl)acetamidine => ADP + 5-amino-1-(5-phospho-D-ribosyl)imidazole + 2 H+ + phosphate  (cytoplasm)
   Genes: WP_002913836.1 or HK39_RS01325 or WP_002913836.1 or HK39_RS01325

10. Phosphoribosylaminoimidazole carboxylase, EC 4.1.1.21
   5-amino-1-(5-phospho-D-ribosyl)imidazole + ATP + Bicarbonate => 5-amino-1-(5-phospho-D-ribosyl)imidazole-4-carboxylate + ADP + H+ + phosphate  (cytoplasm)
   Genes: HK39_RS24100 and HK39_RS24095

11. phosphoribosylaminoimidazolesuccinocarboxamide synthase, EC 6.3.2.6
   5-amino-1-(5-phospho-D-ribosyl)imidazole-4-carboxylate + L-aspartate + ATP => (S)-2-[5-Amino-1-(5-phospho-D-ribosyl)imidazole-4-carboxamido]succinate + ADP + H+ + phosphate  (cytoplasm)
   Genes: HK39_RS01400 or HK39_RS01325 or WP_002913836.1

12. GAR transformylase-T, EC 2.1.2.-
   ATP + Formate + N1-(5-Phospho-D-ribosyl)glycinamide => ADP + N2-Formyl-N1-(5-phospho-D-ribosyl)glycinamide + H+ + phosphate  (cytoplasm)
   Genes: WP_002911418.1 or HK39_RS18445

13. Insosine Kinase, EC 2.7.1.73
   ATP + Inosine => ADP + H+ + IMP  (cytoplasm)
   Genes: HK39_RS23985

Subsystem: Purine synthesis